Transport, extracellular in Clostridium leptum DSM 753
Subsystem of EMBL GEMs Clostridium leptum DSM 753, a genome-scale metabolic model of Clostridium leptum DSM 753. It holds 31 reactions and 11 genes.
The model file names no subsystems; reactions are grouped by the subsystem or pathway that their identifiers have in BiGG, VMH, KEGG or MetaCyc, so a group may be only a fragment of its pathway.

1. Acetaldehyde reversible transport (ACALDt)
   Acetaldehyde [extracellular space] <=> Acetaldehyde [cytosol]
   Genes: none (spontaneous)

2. N-acetylneuraminate proton symport (ACNAMt2)
   N-Acetylneuraminate [extracellular space] + H+ [extracellular space] => N-Acetylneuraminate [cytosol] + H+ [cytosol]

3. L alanine reversible transport via proton symport (ALAt2r)
   L-Alanine [extracellular space] + H+ [extracellular space] <=> L-Alanine [cytosol] + H+ [cytosol]
   Genes: WP_003527731.1

4. Alanine-Sodium symporter (ALAt4)
   L-Alanine [extracellular space] + Sodium [extracellular space] => L-Alanine [cytosol] + Sodium [cytosol]
   Genes: WP_003527731.1 or WP_044928671.1

5. D arabinose reversible transport (ARAB_Dt)
   D Arabinose [extracellular space] <=> D Arabinose [cytosol]

6. Benzoate transport (diffusion) (BZt)
   Benzoate [extracellular space] <=> Benzoate [cytosol]
   Genes: none (spontaneous)

7. Lysine/Cadaverine antiporter (CADVt)
   1,5-Diaminopentane [cytosol] + H+ [extracellular space] + L-Lysine [extracellular space] => H+ [cytosol] + L-Lysine [cytosol] + 1,5-Diaminopentane [extracellular space]

8. CO2 transporter via diffusion (CO2t)
   CO2 [extracellular space] <=> CO2 [cytosol]
   Genes: none (spontaneous)

9. M-diaminopimelic acid ABC transport (DAPabc)
   ATP [cytosol] + H2O [cytosol] + Meso-2,6-Diaminoheptanedioate [extracellular space] => Meso-2,6-Diaminoheptanedioate [cytosol] + ADP [cytosol] + H+ [cytosol] + Phosphate [cytosol]

10. D lactate transport via proton symport (D_LACt2)
   H+ [extracellular space] + D-Lactate [extracellular space] <=> H+ [cytosol] + D-Lactate [cytosol]

11. Deoxyribose transport via ABC system (DRIBabc)
   ATP [cytosol] + H2O [cytosol] + Deoxyribose [extracellular space] => ADP [cytosol] + H+ [cytosol] + Phosphate [cytosol] + Deoxyribose [cytosol]

12. Ethanolamine transport via diffusion  extracellular (ETHAt)
   Ethanolamine [extracellular space] <=> Ethanolamine [cytosol]

13. L-fucose transport via proton symport (FUCt)
   L-Fucose [extracellular space] + H+ [extracellular space] <=> L-Fucose [cytosol] + H+ [cytosol]

14. Glyceraldehyde facilitated diffusion (GLYALDt)
   D-Glyceraldehyde [extracellular space] <=> D-Glyceraldehyde [cytosol]

15. Glycolate transport via proton symport, reversible (GLYCLTt2r)
   Glycolate [extracellular space] + H+ [extracellular space] <=> Glycolate [cytosol] + H+ [cytosol]

16. Glycine reversible transport via proton symport (GLYt2r)
   Glycine [extracellular space] + H+ [extracellular space] <=> Glycine [cytosol] + H+ [cytosol]
   Genes: WP_003527731.1

17. Guanine reversible transport via proton symport (GUAt2r)
   Guanine [extracellular space] + H+ [extracellular space] => Guanine [cytosol] + H+ [cytosol]
   Genes: WP_003533897.1

18. H2O transport via diffusion (H2Ot)
   H2O [extracellular space] <=> H2O [cytosol]
   Genes: none (spontaneous)

19. H2St
   Hydrogen sulfide [extracellular space] <=> Hydrogen sulfide [cytosol]
   Genes: none (spontaneous)

20. Hypoxanthine reversible transport via proton symport (HXANt2r)
   H+ [extracellular space] + Hypoxanthine [extracellular space] => H+ [cytosol] + Hypoxanthine [cytosol]
   Genes: WP_003533897.1

21. Potassium reversible transport  via proton symport (Kt2r)
   H+ [extracellular space] + Potassium [extracellular space] => H+ [cytosol] + Potassium [cytosol]
   Genes: WP_003527771.1

22. Maltotetraose transport via ABC system (MALTTTRabc), EC 3.6.3
   ATP [cytosol] + H2O [cytosol] + Maltotetraose [extracellular space] => ADP [cytosol] + H+ [cytosol] + Maltotetraose [cytosol] + Phosphate [cytosol]
   Genes: WP_003528514.1 and WP_003529398.1 and WP_003532183.1

23. Ammonia reversible transport (NH4t)
   Ammonium [extracellular space] <=> Ammonium [cytosol]
   Genes: WP_044928414.1 (can also be spontaneous)

24. O2 transport  diffusion (O2t)
   O2 [extracellular space] <=> O2 [cytosol]
   Genes: none (spontaneous)

25. Phosphate reversible transport via symport (PIt2r)
   H+ [extracellular space] + Phosphate [extracellular space] <=> H+ [cytosol] + Phosphate [cytosol]
   Genes: WP_044928187.1

26. Pantothenate reversible transport via proton symport (PNTOt2)
   H+ [extracellular space] + (R)-Pantothenate [extracellular space] <=> H+ [cytosol] + (R)-Pantothenate [cytosol]

27. L proline reversible transport via proton symport (PROt2r)
   H+ [extracellular space] + L-Proline [extracellular space] <=> H+ [cytosol] + L-Proline [cytosol]
   Genes: WP_003530765.1 or WP_003533831.1

28. Na+/Proline-L symporter (PROt4)
   Sodium [extracellular space] + L-Proline [extracellular space] => Sodium [cytosol] + L-Proline [cytosol]
   Genes: WP_003530765.1

29. Spermidine transport out via proton antiport (SPMDt3)
   Spermidine [cytosol] + H+ [extracellular space] => H+ [cytosol] + Spermidine [extracellular space]

30. Thiamine transport in via proton symport (THMt2)
   H+ [extracellular space] + Thiamin [extracellular space] => H+ [cytosol] + Thiamin [cytosol]

31. Urea transport via facilitate diffusion (UREAt)
   Urea [extracellular space] <=> Urea [cytosol]

Genes: WP_003527731.1, WP_044928671.1, WP_003533897.1, WP_003527771.1, WP_003528514.1, WP_003529398.1, WP_003532183.1, WP_044928414.1, WP_044928187.1, WP_003530765.1, WP_003533831.1